Lactobacillus kunkeei strain LAla (Tjmoutinho/Lactobacillus), a genome-scale metabolic model of Apilactobacillus kunkeei: subsystems with one or two reactions
The model file names no subsystems; reactions are grouped by the subsystem or pathway that their identifiers have in BiGG, VMH, KEGG or MetaCyc, so a group may be only a fragment of its pathway.

Limonene and pinene degradation
1. trans-2-Methyl-5-isopropylhexa-2,5-dienal dehydrogenase, EC 1.2.1.-
   H2O + NAD + trans-2-Methyl-5-isopropylhexa-2,5-dienal ⇌ NADH + 2 H+ + trans-2-Methyl-5-isopropylhexa-2,5-dienoic acid  (cytosol)
   Genes: 148814_._9_._peg_._1117
2. cis-2-Methyl-5-isopropylhexa-2,5-dienal dehydrogenase, EC 1.2.1.-
   H2O + NAD + cis-2-Methyl-5-isopropylhexa-2,5-dienal ⇌ NADH + 2 H+ + cis-2-Methyl-5-isopropylhexa-2,5-dienoic acid  (cytosol)
   Genes: 148814_._9_._peg_._1117

S-adenosyl-L-methionine cycle I
1. S-ribosylhomocysteine lyase, EC 4.4.1.21
   S-Ribosylhomocysteine → Homocysteine + 4-5-dihydroxy-2-3-pentanedione  (cytosol)
   Genes: 148814_._9_._peg_._206

Methane metabolism
1. ATP:D-fructose-6-phosphate 1-phosphotransferase, EC 2.7.1.11
   ATP + D-fructose-6-phosphate ⇌ ADP + H+ + D-fructose-1,6-bisphosphate  (cytosol)
   Genes: 148814_._9_._peg_._1033 or 148814_._9_._peg_._587

(aminomethyl)phosphonate degradation
1. diphosphate phosphohydrolase, EC 3.6.1.1
   H2O + PPi → 2 Phosphate + H+  (cytosol)
   Genes: 148814_._9_._peg_._641

Phosphonate and phosphinate metabolism
1. CTP:ethanolamine-phosphate cytidylyltransferase, EC 2.7.7.14
   CTP + Ciliatine ⇌ PPi + H+ + CMPciliatine  (cytosol)
   Genes: 148814_._9_._peg_._628

Taurine and hypotaurine metabolism
1. ATP:acetate phosphotransferase, EC 2.7.2.1, 2.7.2.15
   ATP + Acetate ⇌ ADP + Acetylphosphate  (cytosol)
   Genes: 148814_._9_._peg_._570
2. acetyl-CoA:phosphate acetyltransferase, EC 2.3.1.8
   Phosphate + Acetyl-CoA ⇌ CoA + Acetylphosphate  (cytosol)
   Genes: 148814_._9_._peg_._425

Inositol phosphate metabolism
1. 1D-myo-Inositol 1-phosphate phosphohydrolase, EC 3.1.3.25
   H2O + Inositol 1-phosphate → Phosphate + L-Inositol  (cytosol)
   Genes: 148814_._9_._peg_._875
2. 1D-myo-Inositol 4-phosphate phosphohydrolase, EC 3.1.3.25
   H2O + Inositol 4-phosphate → Phosphate + L-Inositol  (cytosol)
   Genes: 148814_._9_._peg_._875

pyruvate fermentation to opines
1. N-(D-1-carboxyethyl)-beta-alanine:NAD+ oxidoreductase (beta-alanine-forming), EC 1.5.1.26
   H2O + NAD + beta-Alanopine ⇌ NADH + Pyruvate + H+ + beta-Alanine  (cytosol)
   Genes: 148814_._9_._peg_._760

Phenylalanine metabolism
1. acetaldehyde:NAD+ oxidoreductase (CoA-acetylating), EC 1.2.1.10
   NAD + CoA + Acetaldehyde ⇌ NADH + Acetyl-CoA + H+  (cytosol)
   Genes: 148814_._9_._peg_._1361

Fatty Acid Degradation
1. Acetyl-CoA:acetyl-CoA C-acetyltransferase, EC 2.3.1.9
   2 Acetyl-CoA ⇌ CoA + Acetoacetyl-CoA  (cytosol)
   Genes: 148814_._9_._peg_._71 or 148814_._9_._peg_._71
2. primary_alcohol:NAD+ oxidoreductase, EC 1.1.1.1, 1.1.1.71
   NAD + 1-Alcohol ⇌ NADH + H+ + RCHO  (cytosol)
   Genes: 148814_._9_._peg_._1052 or 148814_._9_._peg_._1361 or 148814_._9_._peg_._163

poly(ribitol phosphate) wall teichoic acid biosynthesis I (B. subtilis)
1. UDP-N-acetyl-D-mannosamine:N-acetyl-beta-D-glucosaminyldiphosphoundecaprenol beta-1,4-N-acetylmannosaminyltransferase, EC 2.4.1.187
   UDP-N-acetyl-D-mannosamine + Undecaprenyl diphospho N-acetyl-glucosamine ⇌ UDP + N-Acetyl-beta-D-mannosaminyl-1,4-N-acetyl-D- glucosaminyldiphosphoundecaprenol  (cytosol)
   Genes: 148814_._9_._peg_._347

Steroid biosynthesis
1. rxn07312, EC 2.1.1.41
   S-Adenosyl-L-methionine + Cycloartenol ⇌ S-Adenosyl-homocysteine + H+ + 24-Methylenecycloartanol  (cytosol)
   Genes: 148814_._9_._peg_._761
2. S-Adenosyl-L-methionine:zymosterol C-methyltransferase, EC 2.1.1.41
   S-Adenosyl-L-methionine + Zymosterol ⇌ S-Adenosyl-homocysteine + H+ + Fecosterol  (cytosol)
   Genes: 148814_._9_._peg_._761

Sphingolipid metabolism
1. Sphingomyelin cholinephosphohydrolase, EC 3.1.4.12
   H2O + Sphingomyelin ⇌ H+ + Ceramide + Phosphocholine  (cytosol)
   Genes: 148814_._9_._peg_._211

fructan biosynthesis
1. sucrose:sucrose 1'-beta-D-fructosyltransferase, EC 2.4.1.99
   2 Sucrose ⇌ D-Glucose + 1F-beta-D-Fructosylsucrose  (cytosol)
   Genes: 148814_._9_._peg_._348

glycerol degradation I
1. glycerol transport in/out via diffusion reversible
   Glycerol [cytosol] ⇌ Glycerol [extracellular]
   Genes: 148814_._9_._peg_._1267

citrate lyase activation
1. ATP:3'-dephospho-CoA 5-triphosphoribosyltransferase, EC 2.4.2.52, 2.7.8.25
   ATP + Dephospho-CoA ⇌ Adenine + 2'-(5''-triphosphoribosyl)-3'-dephospho-CoA  (cytosol)
   Genes: 148814_._9_._peg_._490

Clavulanic acid biosynthesis
1. rxn03762, EC 2.5.1.66
   L-Arginine + Glyceraldehyde3-phosphate ⇌ Phosphate + H+ + L-N2-(2-Carboxyethyl)arginine  (cytosol)
   Genes: 148814_._9_._peg_._322 or 148814_._9_._peg_._500

Riboflavin metabolism
1. ATP:riboflavin 5'-phosphotransferase, EC 2.7.1.26
   ATP + Riboflavin ⇌ ADP + FMN + H+  (cytosol)
   Genes: 148814_._9_._peg_._821 and 148814_._9_._peg_._821
2. ATP:FMN adenylyltransferase, EC 2.7.7.2
   ATP + FMN → PPi + FAD  (cytosol)
   Genes: 148814_._9_._peg_._821 and 148814_._9_._peg_._821

Synthesis and degradation of ketone bodies
1. acetyl-CoA:acetoacetyl-CoA C-acetyltransferase (thioester-hydrolysing, carboxymethyl-forming), EC 2.3.3.10, 4.1.3.5
   H2O + Acetyl-CoA + Acetoacetyl-CoA → CoA + H+ + HMG-CoA  (cytosol)
   Genes: 148814_._9_._peg_._847

Arachidonic acid metabolism
1. Glutathione: 15-HPETE oxidoreductase, EC 1.11.1.9
   2 GSH + 15(S)-HPETE ⇌ H2O + Oxidized glutathione + 15(S)-HETE  (cytosol)
   Genes: 148814_._9_._peg_._651
2. Glutathione: 5-HPETE oxidoreductase, EC 1.11.1.9
   2 GSH + 5(S)-HPETE ⇌ H2O + Oxidized glutathione + 5-HETE  (cytosol)
   Genes: 148814_._9_._peg_._651

Ether lipid metabolism
1. rxn07261, EC 2.7.8.1
   CMP + 2 H+ + Plasmenylethanolamine ⇌ CDPethanolamine + 1-Alkenyl-2-acylglycerol  (cytosol)
   Genes: 148814_._9_._peg_._912
2. CDPethanolamine:1-alkyl-2-acylglycerol ethanolaminephosphotransferase, EC 2.7.8.1
   CDPethanolamine + 1-Alkyl-2-acylglycerol ⇌ CMP + 2 H+ + 1-Alkyl-2-acylglycerophosphoethanolamine  (cytosol)
   Genes: 148814_._9_._peg_._912

succinoglycan biosynthesis
1. UDP galactose:undecaprenyl-phosphate galactose phosphotransferase, EC 2.7.8.6
   UDP-galactose + Undecaprenylphosphate ⇌ UMP + alpha-D-Galactosyl-diphosphoundecaprenol  (cytosol)
   Genes: 148814_._9_._peg_._1230

superpathway of chorismate metabolism
1. GTP 7,8-8,9-dihydrolase, EC 3.5.4.16
   H2O + GTP → Formate + H+ + 7,8-Dihydroneopterin 3'-triphosphate  (cytosol)
   Genes: 148814_._9_._peg_._51
2. 1,4-dihydroxy-2-naphthoate octaprenyltransferase, EC 2.5.1.74
   1-4-Dihydroxy-2-naphthoate + Farnesylfarnesylgeraniol → CO2 + PPi + 2-Demethylmenaquinol 8  (cytosol)

Polycyclic aromatic hydrocarbon degradation
1. rxn03921, EC 1.2.1.-
   H2O + NAD + 1-Hydroxy-2-naphthaldehyde ⇌ NADH + 2 H+ + 1-Hydroxy-2-naphthoate  (cytosol)
   Genes: 148814_._9_._peg_._1117
2. 2-formylbenzoate:NAD+ oxidoreductase, EC 1.2.1.78
   H2O + NAD + o-Formylbenzoic acid ⇌ NADH + 2 H+ + Phthalate  (cytosol)
   Genes: 148814_._9_._peg_._1117

Lysine degradation
1. 6-Amino-2-oxohexanoate cyclation
   2-Oxo-6-aminocaproate → H2O + H+ + delta1-Piperideine-2-carboxylate  (cytosol)

Chloroalkane and chloroalkene degradation
1. trans-3-Chloro-2-propene-1-ol:NAD+ oxidoreductase, EC 1.1.1.1
   NAD + trans-3-Chloro-2-propene-1-ol ⇌ NADH + H+ + 3-Chloroallyl aldehyde  (cytosol)
   Genes: 148814_._9_._peg_._1052 or 148814_._9_._peg_._1361 or 148814_._9_._peg_._163
2. cis-3-Chloro-2-propene-1-ol:NAD+ oxidoreductase, EC 1.1.1.1
   NAD + cis-3-Chloro-2-propene-1-ol ⇌ NADH + H+ + cis-3-Chloroallyl aldehyde  (cytosol)
   Genes: 148814_._9_._peg_._1052 or 148814_._9_._peg_._1361 or 148814_._9_._peg_._163

Flavone and flavonol biosynthesis
1. S-Adenosyl-L-methionine:5,7,4'-trihydroxyflavone 4'-O-methyltransferase, EC 2.1.1.75
   S-Adenosyl-L-methionine + Apigenin ⇌ S-Adenosyl-homocysteine + H+ + Acacetin  (cytosol)
   Genes: 148814_._9_._peg_._290

Starch and sucrose metabolism
1. beta-D-Glucose 1-phosphate 1,6-phosphomutase, EC 5.4.2.6
   beta-D-Glucose 1-phosphate ⇌ beta-D-Glucose 6-phosphate  (cytosol)
   Genes: 148814_._9_._peg_._62 or 148814_._9_._peg_._62

rubber biosynthesis
1. Farnesyl diphosphate:Isopentenyl diphosphate farnesyl cistransferase, EC 2.5.1.-
   Isopentenyldiphosphate + Farnesyldiphosphate → PPi + H+ + trans,trans,cis-Geranylgeranyl diphosphate  (cytosol)
   Genes: 148814_._9_._peg_._833

beta-Alanine metabolism
1. beta-alanyl-CoA ammonia-lyase (acryloyl-CoA-forming), EC 4.3.1.6
   beta-Alanyl-CoA ⇌ NH3 + Acrylyl-CoA  (cytosol)
   Genes: 148814_._9_._peg_._1417

Nitrogen metabolism
1. nitrite:NADP+ oxidoreductase, EC 1.7.1.2, 1.7.1.3
   H2O + NADP + Nitrite ⇌ NADPH + H+ + Nitrate  (cytosol)
   Genes: 148814_._9_._peg_._240

sophoraflavanone G biosynthesis
1. dimethylallyl-diphosphate:leachianone-G 2''-dimethylallyltransferase, EC 2.5.1.71
   DMAPP + Leachianone G ⇌ PPi + H+ + Sophoraflavanone G  (cytosol)
   Genes: 148814_._9_._peg_._728

heterolactic fermentation
1. rxn11040, EC 1.1.1.343, 1.1.1.44
   NAD + 6-Phospho-D-gluconate ⇌ NADH + CO2 + D-Ribulose5-phosphate  (cytosol)
   Genes: 148814_._9_._peg_._84

Tryptophan metabolism
1. rxn03366, EC 1.2.1.-
   H2O + NADP + 5-(2'-Formylethyl)-4,6-dihydroxypicolinate ⇌ NADPH + 2 H+ + 5-(2'-Carboxyethyl)-4,6-dihydroxypicolinate  (cytosol)
   Genes: 148814_._9_._peg_._1117
2. rxn03365, EC 1.2.1.-
   H2O + NAD + 5-(2'-Formylethyl)-4,6-dihydroxypicolinate ⇌ NADH + 2 H+ + 5-(2'-Carboxyethyl)-4,6-dihydroxypicolinate  (cytosol)
   Genes: 148814_._9_._peg_._1117

ATP biosynthesis
1. F(1)-ATPase, EC 3.6.3.14, 7.1.2.2
   ADP [cytosol] + Phosphate [cytosol] + 4 H+ [extracellular] ⇌ H2O [cytosol] + ATP [cytosol] + 3 H+ [cytosol]
   Genes: 148814_._9_._peg_._495 and 148814_._9_._peg_._496 and 148814_._9_._peg_._497 and 148814_._9_._peg_._498

Carbon fixation in photosynthetic organisms
1. D-fructose-6-phosphate D-erythrose-4-phosphate-lyase (adding phosphate; acetyl-phosphate-forming), EC 4.1.2.22
   Phosphate + D-fructose-6-phosphate → H2O + Acetylphosphate + D-Erythrose4-phosphate  (cytosol)
   Genes: 148814_._9_._peg_._196

D-Alanine metabolism
1. alanine racemase, EC 5.1.1.1
   L-Alanine ⇌ D-Alanine  (cytosol)
   Genes: 148814_._9_._peg_._327 or 148814_._9_._peg_._595
2. D-AlanineD-Alanine ligase (ADP-forming), EC 6.3.2.4
   ATP + 2 D-Alanine → ADP + Phosphate + H+ + Ala-Ala  (cytosol)

Citrate cycle (TCA cycle)
1. (S)-malate hydro-lyase (fumarate-forming), EC 4.2.1.2
   L-Malate ⇌ H2O + Fumarate  (cytosol)
   Genes: 148814_._9_._peg_._1252
2. acetyl-CoA:oxaloacetate C-acetyltransferase (thioester-hydrolysing), EC 2.3.3.1, 2.3.3.16, 2.3.3.3
   H2O + Acetyl-CoA + Oxaloacetate → CoA + H+ + Citrate  (cytosol)
   Genes: 148814_._9_._peg_._134

Lipopolysaccharide biosynthesis
1. CTP:3-deoxy-D-manno-octulosonate cytidylyltransferase, EC 2.7.7.38
   CTP + KDO → PPi + H+ + CMP-KDO  (cytosol)
   Genes: 148814_._9_._peg_._832

superpathway of methylglyoxal degradation
1. D-lactate dehydrogenase, EC 1.1.-.-, 1.1.2.4, 1.1.5.-
   D-Lactate + Ubiquinone-8 → Pyruvate + Ubiquinol-8  (cytosol)
   Genes: 148814_._9_._peg_._22 or 148814_._9_._peg_._839

Carotenoid biosynthesis
1. violaxanthin-neoxanthin isomerase (epoxide-opening), EC 5.3.99.9
   Violaxanthin ⇌ Neoxanthin  (cytosol)
   Genes: 148814_._9_._peg_._292 or 148814_._9_._peg_._356
2. violaxanthin-neoxanthin isomerase (epoxide-opening), EC 5.3.99.9
   9'-cis-Neoxanthin ⇌ 9-cis-Violaxanthin  (cytosol)
   Genes: 148814_._9_._peg_._292 or 148814_._9_._peg_._356

Cyanoamino acid metabolism
1. (Z)-phenylacetaldehyde-oxime hydro-lyase, EC 4.99.1.7
   (Z)-Phenylacetaldehyde oxime ⇌ H2O + Benzyl cyanide  (cytosol)
   Genes: 148814_._9_._peg_._327

Metabolism of xenobiotics by cytochrome P450
1. Trichloroethanol:NAD+ oxidoreductase, EC 1.1.1.1
   NADH + H+ + Chloral hydrate ⇌ H2O + NAD + Trichloroethanol  (cytosol)
   Genes: 148814_._9_._peg_._1052 or 148814_._9_._peg_._1361 or 148814_._9_._peg_._163

Glycerolipid metabolism
1. ATP:glycerol 3-phosphotransferase, EC 2.7.1.30
   ATP + Glycerol ⇌ ADP + H+ + Glycerol-3-phosphate  (cytosol)
   Genes: 148814_._9_._peg_._680
2. Glycerol:NAD+ oxidoreductase, EC 1.1.1.-, 1.1.1.1, 1.1.1.21
   NAD + Glycerol ⇌ NADH + H+ + D-Glyceraldehyde  (cytosol)
   Genes: 148814_._9_._peg_._1052 or 148814_._9_._peg_._1361 or 148814_._9_._peg_._163

Ascorbate and aldarate metabolism
1. rxn07493, EC 2.7.7.-, 2.7.7.69
   Phosphate + H+ + GDP-L-galactose ⇌ GDP + L-Galactose 1-phosphate  (cytosol)
   Genes: 148814_._9_._peg_._763

Glycosphingolipid biosynthesis - ganglio series
1. CMP-N-acetylneuraminate:alpha-N-acetylneuraminyl-2,3-beta-D-galactoside alpha-2,8-N-acetylneuraminyltransferase, EC 2.4.99.8
   CMP-N-acetylneuraminate + GM3 ⇌ CMP + H+ + GD3  (cytosol)
   Genes: 148814_._9_._peg_._715

Benzoate degradation
1. 4-Carboxymuconolactone carboxy-lyase, EC 4.1.1.44
   H+ + 4-Carboxymuconolactone → CO2 + 3-oxoadipate-enol-lactone  (cytosol)
   Genes: 148814_._9_._peg_._180

L-methionine salvage from L-homocysteine
1. S-methylmethionine homocysteine transmethylase, EC 2.1.1.10
   Homocysteine + S-Methyl-L-methionine ⇌ 2 L-Methionine + H+  (cytosol)
   Genes: 148814_._9_._peg_._1114

L-lysine biosynthesis V
1. rxn04658, EC 1.2.1.-
   NADPH + H+ + N2-Acetyl-L-aminoadipyl-delta-phosphate → NADP + Phosphate + N2-Acetyl-L-aminoadipate semialdehyde  (cytosol)
   Genes: 148814_._9_._peg_._1117

Sesquiterpenoid and triterpenoid biosynthesis
1. (2E,6E)-farnesyl-diphosphate lyase [(3E,6E)-alpha-farnesene-forming], EC 4.2.3.46
   Farnesyldiphosphate ⇌ PPi + H+ + alpha-Farnesene  (cytosol)
   Genes: 148814_._9_._peg_._130

Drug metabolism - other enzymes
1. 5-fluorouridine monophosphate:diphosphate phospho-alpha-D-ribosyl-transferase, EC 2.4.2.10
   PRPP + 5-FU ⇌ PPi + 5-Fluorouridine monophosphate  (cytosol)
   Genes: 148814_._9_._peg_._1293
2. 5'-deoxy-5-fluorocytidine aminohydrolase, EC 3.5.4.5
   H2O + H+ + 5'-Deoxy-5-fluorocytidine ⇌ NH3 + Doxifluridine  (cytosol)
   Genes: 148814_._9_._peg_._718

C5-Branched dibasic acid metabolism
1. methyloxaloacetate carboxy-lyase (2-oxobutanoate-forming), EC 4.1.1.3
   CO2 + 2-Oxobutyrate ⇌ H+ + Methyloxaloacetate  (cytosol)
   Genes: 148814_._9_._peg_._673

Tyrosine metabolism
1. 3,4-Dihydroxyphenylethyleneglycol:NAD+ oxidoreductase, EC 1.1.1.1
   NAD + 3,4-Dihydroxyphenylethyleneglycol ⇌ NADH + H+ + 3,4-Dihydroxymandelaldehyde  (cytosol)
   Genes: 148814_._9_._peg_._1052 or 148814_._9_._peg_._1361 or 148814_._9_._peg_._163

sedoheptulose bisphosphate bypass
1. ATP:Sedoheptulose 7-phosphate 1-phosphotransferase, EC 2.7.1.11
   ATP + Sedoheptulose7-phosphate ⇌ ADP + H+ + Sedoheptulose 1,7-bisphosphate  (cytosol)
   Genes: 148814_._9_._peg_._1033 or 148814_._9_._peg_._587

pyruvate fermentation to ethanol II
1. pyruvate carboxy-lyase (acetaldehyde-forming), EC 4.1.1.1
   Pyruvate + H+ ⇌ CO2 + Acetaldehyde  (cytosol)
   Genes: 148814_._9_._peg_._1166 or 148814_._9_._peg_._1166

pentose phosphate pathway (oxidative branch) I
1. D-glucose-6-phosphate:NADP+ 1-oxidoreductase, EC 1.1.1.363, 1.1.1.49
   NADP + D-glucose-6-phosphate ⇌ NADPH + H+ + 6-phospho-D-glucono-1-5-lactone  (cytosol)
   Genes: 148814_._9_._peg_._85

L-leucine degradation I
1. 4-methyl-2-oxopentanoate:NAD+ oxidoreductase (CoA-mehtylpropanoylating), EC 1.2.1.25
   NAD + CoA + 4MOP → NADH + CO2 + Isovaleryl-CoA  (cytosol)

enterobacterial common antigen biosynthesis
1. UDP-N-acetyl-D-glucosamine:undecaprenyl-phosphate N-acetyl-D-glucosamine phosphotransferase, EC 2.7.8.33
   UDP-N-acetylglucosamine + Undecaprenylphosphate → UMP + Undecaprenyl diphospho N-acetyl-glucosamine  (cytosol)

L-isoleucine degradation I
1. (S)-3-methyl-2-oxopentanoate:NAD+ 2-oxidoreductase (CoA-methylbutanoylating), EC 1.2.1.-, 1.2.1.25
   NAD + CoA + 3MOP → NADH + CO2 + 2-Methylbutyryl-CoA  (cytosol)